1702221.0 (lanl/friendlyNets), a genome-scale metabolic model of Faecalibaculum rodentium: subsystems with one or two reactions
The model file names no subsystems; reactions are grouped by the subsystem or pathway that their identifiers have in BiGG, VMH, KEGG or MetaCyc, so a group may be only a fragment of its pathway.

1. L-cysteinylglycine dipeptidase, EC 3.4.11.1, 3.4.11.2, 3.4.11.23
   H2O + Cys-Gly <=> Glycine + L-Cysteine  (cytosol)
   Genes: map
2. L-Glutamate:L-cysteine gamma-ligase (ADP-forming), EC 6.3.2.2
   L-Glutamate + L-Cysteine + ATP => Phosphate + gamma-Glutamylcysteine + ADP + H+  (cytosol)
   Genes: aalo17_RS02570
Subsystem: Glutathione metabolism

1. (S)-3-Hydroxybutanoyl-CoA:NADP+ oxidoreductase, EC 1.1.1.157
   NADP + (S)-3-Hydroxybutyryl-CoA <=> NADPH + Acetoacetyl-CoA + H+  (cytosol)
   Genes: aalo17_RS05350 or aalo17_RS01560 or aalo17_RS00705
2. 4-Carboxymuconolactone carboxy-lyase, EC 4.1.1.44
   4-Carboxymuconolactone + H+ => 3-oxoadipate-enol-lactone + CO2  (cytosol)
   Genes: aalo17_RS06060
Subsystem: Benzoate degradation

1. S-ribosylhomocysteine lyase, EC 4.4.1.21
   S-Ribosylhomocysteine => Homocysteine + 4-5-dihydroxy-2-3-pentanedione  (cytosol)
   Genes: aalo17_RS09630
Subsystem: S-adenosyl-L-methionine cycle I

1. D-arabinose-5-phosphate aldose-ketose-isomerase, EC 5.3.1.13
   D-Arabinose5-phosphate <=> D-Ribulose5-phosphate  (cytosol)
   Genes: WP_145907787.1
Subsystem: superpathway of (Kdo)2-lipid A biosynthesis

1. diphosphate phosphohydrolase, EC 3.6.1.1
   H2O + PPi => 2 Phosphate + H+  (cytosol)
   Genes: aalo17_RS07820 or aalo17_RS08665
Subsystem: (aminomethyl)phosphonate degradation

1. ATP:acetate phosphotransferase, EC 2.7.2.1, 2.7.2.15
   ATP + Acetate <=> Acetylphosphate + ADP  (cytosol)
   Genes: aalo17_RS04510
2. acetyl-CoA:phosphate acetyltransferase, EC 2.3.1.8
   Phosphate + Acetyl-CoA <=> CoA + Acetylphosphate  (cytosol)
   Genes: pta
Subsystem: Taurine and hypotaurine metabolism

1. 2-deoxy-D-gluconate 3-dehydrogenase, EC 1.1.1.125
   2-Deoxy-D-gluconate + NAD <=> 3-Dehydro-2-deoxy-D-gluconate + NADH + H+  (cytosol)
   Genes: aalo17_RS01710
Subsystem: 2-deoxy-D-glucose 6-phosphate degradation

1. (S)-3-Hydroxybutanoyl-CoA:NAD+ oxidoreductase, EC 1.1.1.211, 1.1.1.35
   NAD + (S)-3-Hydroxybutyryl-CoA <=> NADH + H+ + Acetoacetyl-CoA  (cytosol)
   Genes: aalo17_RS01560 or aalo17_RS00705
2. Acetyl-CoA:acetyl-CoA C-acetyltransferase, EC 2.3.1.9
   2 Acetyl-CoA <=> CoA + Acetoacetyl-CoA  (cytosol)
   Genes: aalo17_RS05330 or aalo17_RS05330
Subsystem: Fatty Acid Degradation

1. L-Aspartate-4-semialdehyde hydro-lyase (adding pyruvate and cyclizing), EC 4.2.1.52
   L-Aspartate4-semialdehyde + Pyruvate => Dihydrodipicolinate + 2 H2O + H+  (cytosol)
   Genes: dapA or aalo17_RS11915
Subsystem: L-lysine biosynthesis I

1. glycerol transport in/out via diffusion reversible
   Glycerol [cytosol] <=> Glycerol [extracellular space]
   Genes: aalo17_RS02385
Subsystem: glycerol degradation I

1. ATP:riboflavin 5'-phosphotransferase, EC 2.7.1.26
   Riboflavin + ATP => FMN + ADP + H+  (cytosol)
   Genes: ribF
2. ATP:FMN adenylyltransferase, EC 2.7.7.2
   ATP + FMN => FAD + PPi  (cytosol)
   Genes: ribF
Subsystem: Riboflavin metabolism

1. L-Proline:tRNA(Pro) ligase (AMP-forming), EC 6.1.1.15
   tRNA(Pro) + ATP + L-Proline => L-Prolyl-tRNA(Pro) + PPi + AMP + 2 H+  (cytosol)
   Genes: aalo17_RS06025
Subsystem: Aminoacyl-tRNA biosynthesis

1. 5-Deoxy-glucuranate isomerase, EC 5.3.1.-
   5-Deoxy glucuronic acid <=> DKH  (cytosol)
   Genes: aalo17_RS01705
Subsystem: Inositol phosphate metabolism

1. Farnesyl diphosphate:Isopentenyl diphosphate farnesyl cistransferase, EC 2.5.1.-
   Farnesyldiphosphate + Isopentenyldiphosphate => trans,trans,cis-Geranylgeranyl diphosphate + PPi + H+  (cytosol)
   Genes: aalo17_RS04440
Subsystem: rubber biosynthesis

1. Phosphoenolpyruvate:glycerone phosphotransferase, EC 2.7.1.121
   Glycerone + Phosphoenolpyruvate <=> Pyruvate + Glycerone-phosphate  (cytosol)
   Genes: aalo17_RS06315
Subsystem: glycerol degradation V

1. F(1)-ATPase, EC 3.6.3.14, 7.1.2.2
   ADP [cytosol] + Phosphate [cytosol] + 4 H+ [extracellular space] <=> H2O [cytosol] + ATP [cytosol] + 3 H+ [cytosol]
   Genes: atpB or atpE or (atpD and atpG and atpC and atpA)
2. coupling factors (F0, F1 and CF1), EC 3.6.3.14, 7.1.2.2
   ADP [cytosol] + Phosphate [cytosol] + 4 H+ [extracellular space] => H2O [cytosol] + ATP [cytosol] + 3 H+ [cytosol]
Subsystem: ATP biosynthesis

1. S-adenosyl-L-methionine:uroporphyrinogen-III C-methyltransferase, EC 2.1.1.107
   S-Adenosyl-L-methionine + UroporphyrinogenIII <=> Precorrin 1 + S-Adenosyl-homocysteine + H+  (cytosol)
   Genes: cobA or aalo17_RS01440
2. S-adenosyl-L-methionine:precorrin-1 C-methyltransferase, EC 2.1.1.107
   S-Adenosyl-L-methionine + Precorrin 1 <=> S-Adenosyl-homocysteine + Precorrin 2  (cytosol)
   Genes: cobA or aalo17_RS01440
Subsystem: adenosylcobalamin biosynthesis II (aerobic)

1. alanine racemase, EC 5.1.1.1
   L-Alanine <=> D-Alanine  (cytosol)
   Genes: alr
Subsystem: D-Alanine metabolism

1. geranylgeranyl-diphosphate:isopentenyl-diphosphate transtransferase, EC 2.5.1.81
   Geranylgeranyl diphosphate + Isopentenyldiphosphate => pendp + PPi + H+  (cytosol)
   Genes: aalo17_RS08915
Subsystem: ophiobolin F biosynthesis

1. UDP-N-acetyl-D-glucosamine:undecaprenyl-phosphate N-acetyl-D-glucosamine phosphotransferase, EC 2.7.8.33
   UDP-N-acetylglucosamine + Undecaprenylphosphate <=> Undecaprenyl diphospho N-acetyl-glucosamine + UMP  (cytosol)
   Genes: aalo17_RS12000
Subsystem: enterobacterial common antigen biosynthesis

1. 1-Deoxy-D-xylulose-5-phosphate pyruvate-lyase (carboxylating), EC 2.2.1.7
   Pyruvate + H+ + Glyceraldehyde3-phosphate => CO2 + 1-deoxy-D-xylulose5-phosphate  (cytosol)
   Genes: dxs
2. ATP:thiamine diphosphotransferase, EC 2.7.6.2
   ATP + Thiamin => AMP + TPP + H+  (cytosol)
Subsystem: Thiamine metabolism

1. 3-aminopropanal:NAD+ oxidoreductase, EC 1.2.1.-, 1.2.1.19, 1.2.1.3
   beta-Alanine + NADH + 2 H+ <=> 3-Aminopropanal + H2O + NAD  (cytosol)
   Genes: aalo17_RS00355
Subsystem: beta-Alanine metabolism

1. ATP:Sedoheptulose 7-phosphate 1-phosphotransferase, EC 2.7.1.11
   ATP + Sedoheptulose7-phosphate => ADP + H+ + Sedoheptulose 1,7-bisphosphate  (cytosol)
   Genes: aalo17_RS01435 or pfkA
Subsystem: sedoheptulose bisphosphate bypass

1. rxn43581_c0, EC 1.17.7.3
   Oxidized-flavodoxins + H2O + 1-Hydroxy-2-methyl-2-butenyl 4-diphosphate <=> Reduced-flavodoxins + 2 H+ + 2-C-methyl-D-erythritol2-4-cyclodiphosphate  (cytosol)
   Genes: ispG
Subsystem: methylerythritol phosphate pathway I

1. maltodextrin phosphorylase, EC 2.4.1.1
   Phosphate + Maltotetraose => Glucose-1-phosphate + Amylotriose  (cytosol)
   Genes: aalo17_RS02300 or aalo17_RS03160
Subsystem: glycogen degradation I

1. 6-Amino-2-oxohexanoate cyclation
   2-Oxo-6-aminocaproate => delta1-Piperideine-2-carboxylate + H2O + H+  (cytosol)
Subsystem: Lysine degradation

1. rxn02989
   2-Amino-3-carboxymuconate semialdehyde => Quinolinate + H2O  (cytosol)
Subsystem: Tryptophan metabolism

1. RXN-8243
   H2O2 + 2-Oxo-6-aminocaproate => 5-Aminopentanoate + H2O + CO2  (cytosol)
Subsystem: L-lysine degradation VII

1. Sulfite:oxygen oxidoreductase, EC 1.8.3.1
   H2O + O2 + Sulfite => H2O2 + Sulfate + H+  (cytosol)
2. hydrogen-sulfide:flavocytochrome c oxidoreductase, EC 1.8.2.3
   2 Cytochrome c3+ + H2S => S + H+ + 2 Cytochrome c2+  (cytosol)
Subsystem: Sulfur metabolism

1. UDP-N-acetyl-D-mannosamine:N-acetyl-beta-D-glucosaminyldiphosphoundecaprenol beta-1,4-N-acetylmannosaminyltransferase, EC 2.4.1.187
   UDP-N-acetyl-D-mannosamine + Undecaprenyl diphospho N-acetyl-glucosamine => UDP + N-Acetyl-beta-D-mannosaminyl-1,4-N-acetyl-D- glucosaminyldiphosphoundecaprenol  (cytosol)
Subsystem: poly(ribitol phosphate) wall teichoic acid biosynthesis I (B. subtilis)

1. S-Adenosyl-L-methionine:8-amino-7-oxononanoate aminotransferase, EC 2.6.1.62
   8-Amino-7-oxononanoate + S-Adenosyl-L-methionine => 7-8-Diaminononanoate + S-Adenosyl-4-methylthio-2-oxobutanoate  (cytosol)
2. 7,8-Diaminononanoate:carbon-dioxide cyclo-ligase, EC 6.3.3.3
   ATP + CO2 + 7-8-Diaminononanoate => ADP + Phosphate + 3 H+ + Dethiobiotin  (cytosol)
Subsystem: Biotin metabolism

1. UDPglucose:D-glucose-6-phosphate 1-alpha-D-glucosyltransferase, EC 2.4.1.15
   UDP + Trehalose 6-phosphate => UDP-glucose + D-glucose-6-phosphate  (cytosol)
Subsystem: trehalose biosynthesis I

1. pyridoxal 5'-phosphate synthase (glutamine hydrolyzing), EC 4.3.3.6
   L-Glutamine + ribose-5-phosphate + Glyceraldehyde3-phosphate => 3 H2O + Phosphate + Pyridoxal phosphate + L-Glutamate + H+  (cytosol)
Subsystem: pyridoxal 5'-phosphate biosynthesis II

1. rxn47267_c0, EC 6.3.2.aa
   ATP + L-Glutamate + UDP-N-acetylmuramoyl-L-alanine => UDP-N-acetyl-alpha-D-muramoyl-L-alanyl-L-glutamate + ADP + Phosphate + H+  (cytosol)
2. rxn41387_c0, EC 5.1.1.e
   H2O + ATP + UDP-N-acetyl-alpha-D-muramoyl-L-alanyl-L-glutamate => PPi + AMP + 2 H+ + UDP-N-acetylmuramoyl-L-alanyl-D-glutamate  (cytosol)
Subsystem: UDP-N-acetylmuramoyl-pentapeptide biosynthesis III (meso-diaminopimelate containing)

1. L-tyrosine:pyruvate aminotransferase, EC 2.6.1.58
   Pyruvate + L-Tyrosine => L-Alanine + p-hydroxyphenylpyruvate  (cytosol)
Subsystem: Tyrosine metabolism

1. phosphate:oxaloacetate carboxy-lyase (phosphorylating), EC 4.1.1.31
   Phosphate + Oxaloacetate => Phosphoenolpyruvate + H2CO3  (cytosol)
Subsystem: mixed acid fermentation

1. rxn41492_c0
   Dehydroalanine => 2-iminiopropanoate  (cytosol)
2. rxn44493_c0
   H2O + 2-iminiopropanoate => NH3 + Pyruvate  (cytosol)
Subsystem: L-methionine biosynthesis I

1. rxn47875_c0
   L-Cysteine => H+ + H2S + Dehydroalanine  (cytosol)
Subsystem: L-cysteine degradation II

1. S-sulfanylglutathione:oxygen oxidoreductase
   S-Sulfanylglutathione + O2 => (2S)-2-azaniumyl-5-{[(2R)-1-[(carboxylatomethyl)amino]-1-oxo-3-(sulfinatosulfanyl)propan-2-yl]amino}-5-oxopentanoate + H+  (cytosol)
2. rxn41401_c0
   H2O + (2S)-2-azaniumyl-5-{[(2R)-1-[(carboxylatomethyl)amino]-1-oxo-3-(sulfinatosulfanyl)propan-2-yl]amino}-5-oxopentanoate => GSH + Sulfite  (cytosol)
Subsystem: sulfide oxidation III (persulfide dioxygenase)

1. R08677, EC 1.13.11.18
   GSH + S => S-Sulfanylglutathione  (cytosol)
Subsystem: sulfur oxidation II (Fe+3-dependent)